AGORA2 Streptococcus agalactiae CCUG 37741: Propanoate metabolism
Organism: Streptococcus agalactiae CCUG 37741
9 reactions and 17 genes.

- 2-Hydroxybutyrate + NAD+ <-> 2-Oxobutanoate + H+ + NADH in the cytosol. 2-Hydroxybutyrate:NAD+ Oxidoreductase (EC 1.1.1.27), encoded by SAG0064_RS114550 or QOR44_RS04470 [WP_000127487.1] or WP_000197060.1 or SAG0064_RS120925.
- 2-Oxobutanoate + CoA -> Formate + Propanoyl-CoA in the cytosol. 2-Oxobutanoate formate lyase (EC 2.3.1.54), encoded by SAG0064_RS118085 or SAG0064_RS113555.
- phosphate + Propanoyl-CoA -> CoA + Propanoyl phosphate in the cytosol. Phosphate acetyltransferase (EC 2.3.1.8), encoded by SAG0064_RS121060 or WP_032457461.1.
- ADP + Propanoyl phosphate <-> ATP + Propionate in the cytosol. Propionate kinase (EC 2.7.2.1), encoded by SAG0064_RS111255 or WP_000047534.1.
- (S)-methylmalonyl-CoA(5-) + Pyruvate <-> Oxaloacetate + Propanoyl-CoA in the cytosol. S 2 Methyl 3 oxopropanoyl CoA pyruvate carboxyltransferase, encoded by SAG0064_RS116865 or WP_001016473.1.
- Malonyl-CoA + Pyruvate <-> Acetyl-CoA + Oxaloacetate in the cytosol. Malonyl CoA pyruvate carboxytransferase, encoded by WP_001016473.1 or SAG0064_RS116865.
- Acetoacetate + ATP + CoA -> Acetoacetyl-CoA + AMP + Diphosphate in the cytosol. Acetoacetyl Coenzyme A:Acetate Coa-Transferase (EC 6.2.1.16), encoded by (SAG0064_RS119865 or WP_000894044.1) and unknown gene.
- ATP + H+ + Isobutyrate, 2-Methylpropanoate <-> 2-Methylpropanoyl phosphate + ADP in the cytosol. ATP:branched-chain-fatty-acid 1-phosphotransferase, encoded by QOR44_RS01920 [WP_000869695.1].
- CoA + 3-oxopropanoate + NADP+ <-> H+ + Malonyl-CoA + NADPH in the cytosol. 3-Oxopropanoate:NADP+ oxidoreductase (decarboxylating, CoA-acetylating), encoded by WP_000542446.1 or SAG0064_RS116830.

Genes: SAG0064_RS114550, QOR44_RS04470, WP_000197060.1, SAG0064_RS120925, SAG0064_RS119865, WP_000894044.1, QOR44_RS01920, WP_001016473.1, SAG0064_RS116865, WP_000542446.1, SAG0064_RS116830, SAG0064_RS118085, SAG0064_RS113555, SAG0064_RS111255, WP_000047534.1, SAG0064_RS121060, WP_032457461.1